One subsystem of filtered-Reactions.tbl (DriesClose/Validation-PaRMMoSaHN), a genome-scale metabolic model of an organism or community that the file does not name: 3 reactions and 1 gene.

- S-Adenosyl-L-methionine + Demethylphylloquinone => H+ + S-Adenosyl-homocysteine + Vitamin K1 in the cytosol. rxn04674 (EC 2.1.1.163), encoded by EABAIN_09005.
- S-Adenosyl-L-methionine + 2-Demethylmenaquinol 8 => H+ + S-Adenosyl-homocysteine + Menaquinol 8 in the cytosol. S-adenosylmethione:2-demthylmenaquinole methyltransferase (menaquinone 8) (EC 2.1.1.163), encoded by EABAIN_09005.
- S-Adenosyl-L-methionine + 2-[(2E,6E,10E,14E,18E)-3,7,11,15,19,23-hexamethyltetracosa-2,6,10,14,18,22-hexaen-1-yl]naphthalene-1,4-diol => H+ + S-Adenosyl-homocysteine + Menaquinol6 in the cytosol. RXN-9220 (EC 2.1.1.163), encoded by EABAIN_09005.

Subsystem: menaquinol-11 biosynthesis